One subsystem of 1262946.0 (lanl/friendlyNets), a genome-scale metabolic model of Roseburia sp. CAG:380: 10 reactions and 11 genes.
The model file names no subsystems; reactions are grouped by the subsystem or pathway that their identifiers have in BiGG, VMH, KEGG or MetaCyc, so a group may be only a fragment of its pathway.

1. acetyl-CoA:3-methyl-2-oxobutanoate C-acetyltransferase (thioester-hydrolysing, carboxymethyl-forming), EC 2.3.3.13, 4.1.3.12
   H2O + Acetyl-CoA + 3-Methyl-2-oxobutanoate → 2-Isopropylmalate + CoA + H+  (cytosol)
   Genes: CDC93321.1

2. 2-Isopropylmalate hydro-lyase, EC 4.2.1.33
   2-Isopropylmalate ⇌ H2O + 2-Isopropylmaleate  (cytosol)
   Genes: CDC95283.1 or (CDC95283.1 and CDC95284.1) or CDC95284.1

3. 3-Isopropylmalate hydro-lyase, EC 4.2.1.33
   3-Isopropylmalate ⇌ 2-Isopropylmaleate + H2O  (cytosol)
   Genes: CDC95283.1 or (CDC95283.1 and CDC95284.1) or CDC95284.1

4. (R)-2,3-Dihydroxy-3-methylpentanoate:NADP+ oxidoreductase (isomerizing), EC 1.1.1.86
   2,3-Dihydroxy-3-methylvalerate + NADP ⇌ (R)-3-Hydroxy-3-methyl-2-oxopentanoate + NADPH + H+  (cytosol)
   Genes: CDC96484.1

5. 3-Isopropylmalate:NAD+ oxidoreductase, EC 1.1.1.85
   NAD + 3-Isopropylmalate ⇌ 2-isopropyl-3-oxosuccinate + NADH + H+  (cytosol)
   Genes: CDC93842.1 or CDC95280.1

6. 2-Oxo-4-methyl-3-carboxypentanoate decarboxylation
   H+ + 2-isopropyl-3-oxosuccinate → CO2 + 4MOP  (cytosol)

7. (R)-2,3-Dihydroxy-3-methylpentanoate hydro-lyase, EC 4.2.1.9
   2,3-Dihydroxy-3-methylvalerate → H2O + 3MOP  (cytosol)
   Genes: CDC95279.1

8. (2R,3S)-3-methylmalate:NAD+ oxidoreductase, EC 1.1.1.85
   NADH + CO2 + 2-Oxobutyrate ⇌ D-erythro-3-Methylmalate + NAD  (cytosol)
   Genes: CDC93842.1 or CDC95280.1

9. (R)-2,3-Dihydroxy-3-methylbutanoate:NADP+ oxidoreductase (isomerizing), EC 1.1.1.86
   NADP + 2,3-Dihydroxy-isovalerate ⇌ 2-Oxo-3-hydroxyisovalerate + NADPH + H+  (cytosol)
   Genes: CDC96484.1

10. pyruvate:2-oxobutanoate acetaldehydetransferase (decarboxylating), EC 2.2.1.6
   Pyruvate + H+ + 2-Oxobutyrate → 2-Aceto-2-hydroxybutanoate + CO2  (cytosol)
   Genes: CDC95223.1 or CDC95278.1 or CDC95224.1 or CDC96479.1

Subsystem: Valine, leucine and isoleucine biosynthesis